Transport in Christensenellaceae bacterium Phil1
Subsystem of 1930012.0 (lanl/friendlyNets), a genome-scale metabolic model of Christensenellaceae bacterium Phil1. It holds 66 reactions and 28 genes.
The model file names no subsystems; reactions are grouped by the subsystem or pathway that their identifiers have in BiGG, VMH, KEGG or MetaCyc, so a group may be only a fragment of its pathway.

- Pb [cytosol] + H2O [cytosol] + ATP [cytosol] -> Pb [extracellular space] + ADP [cytosol] + Phosphate [cytosol] + H+ [cytosol]. Lead (Pb+2) ABC transporter, encoded by MCI7530281.1 or MCI7530262.1.
- L-alanylglycine [extracellular space] + H2O [cytosol] + ATP [cytosol] -> L-alanylglycine [cytosol] + ADP [cytosol] + Phosphate [cytosol] + H+ [cytosol]. oligopeptide-transporting ATPase (EC 3.6.3.23, 3.A.1.5.-), encoded by MCI7530618.1 or MCI7530622.1 or MCI7530620.1.
- ala-L-Thr-L [extracellular space] + H2O [cytosol] + ATP [cytosol] -> ala-L-Thr-L [cytosol] + ADP [cytosol] + Phosphate [cytosol] + H+ [cytosol]. Dipeptide transport via ABC system (ala-thr) (EC 3.A.1.5.-), encoded by MCI7530618.1 or MCI7530622.1 or MCI7530620.1.
- ala-L-glu-L [extracellular space] + H2O [cytosol] + ATP [cytosol] -> ala-L-glu-L [cytosol] + ADP [cytosol] + Phosphate [cytosol] + H+ [cytosol]. Dipeptide transport via ABC system (ala-glu) (EC 3.A.1.5.-), encoded by MCI7530618.1 or MCI7530622.1 or MCI7530620.1.
- Cd2+ [cytosol] + H2O [cytosol] + ATP [cytosol] -> Cd2+ [extracellular space] + ADP [cytosol] + Phosphate [cytosol] + H+ [cytosol]. Cadmium-translocating P-type ATPase (EC 3.6.3.3, 3.6.3.46, 3.A.3.-.-), encoded by MCI7530281.1 or MCI7530262.1.
- Ca2+ [cytosol] + H+ [extracellular space] <-> Ca2+ [extracellular space] + H+ [cytosol]. calcium transport in/out via proton antiporter (EC 2.A.19.-.-), encoded by MCI7529859.1.
- NADH [cytosol] + NADP [cytosol] + 2 H+ [extracellular space] <-> NAD [cytosol] + NADPH [cytosol] + 2 H+ [cytosol]. NAD(P) transhydrogenase (periplasm) (EC 1.6.1.1), encoded by MCI7530769.1 or MCI7530770.1.
- Cys-Gly [extracellular space] + H2O [cytosol] + ATP [cytosol] -> Cys-Gly [cytosol] + ADP [cytosol] + Phosphate [cytosol] + H+ [cytosol]. oligopeptide-transporting ATPase (EC 3.6.3.23, 3.A.1.5.-), encoded by MCI7530618.1 or MCI7530620.1 or MCI7530622.1.
- Gly-Met [extracellular space] + H2O [cytosol] + ATP [cytosol] -> Gly-Met [cytosol] + ADP [cytosol] + Phosphate [cytosol] + H+ [cytosol]. oligopeptide-transporting ATPase (EC 3.6.3.23, 3.A.1.5.-), encoded by MCI7530618.1 or MCI7530622.1 or MCI7530620.1.
- Phosphate [extracellular space] + H2O [cytosol] + ATP [cytosol] -> ADP [cytosol] + 2 Phosphate [cytosol] + H+ [cytosol]. phosphate-transporting ATPase (EC 3.6.3.27, 3.A.1.7.-, 7.3.2.1), encoded by MCI7530581.1 or MCI7530285.1 or MCI7530580.1 or MCI7530579.1.
- ala-L-asp-L [extracellular space] + H2O [cytosol] + ATP [cytosol] -> ala-L-asp-L [cytosol] + ADP [cytosol] + Phosphate [cytosol] + H+ [cytosol]. oligopeptide-transporting ATPase (EC 3.6.3.23, 3.A.1.5.-), encoded by MCI7530618.1 or MCI7530622.1 or MCI7530620.1.
- Melibiose [extracellular space] + H+ [extracellular space] <-> Melibiose [cytosol] + H+ [cytosol]. melibiose transport in via symport, encoded by MCI7529903.1.
- Gly-Phe [extracellular space] + H2O [cytosol] + ATP [cytosol] -> ADP [cytosol] + Phosphate [cytosol] + H+ [cytosol] + Gly-Phe [cytosol]. Gly-Phe ABC transporters (EC 3.A.1.5.-), encoded by MCI7530618.1 or MCI7530622.1 or MCI7530620.1.
- Spermidine [extracellular space] + H2O [cytosol] + ATP [cytosol] -> Spermidine [cytosol] + ADP [cytosol] + Phosphate [cytosol] + H+ [cytosol]. spermidine transport via ABC system (EC 3.6.3.31), encoded by MCI7530820.1 or MCI7530821.1 or MCI7531059.1 or MCI7530822.1 or MCI7531058.1.
- Gly-Cys [extracellular space] + H2O [cytosol] + ATP [cytosol] -> ADP [cytosol] + Phosphate [cytosol] + H+ [cytosol] + Gly-Cys [cytosol]. Gly-Cys ABC transporters (EC 3.A.1.5.-), encoded by MCI7530618.1 or MCI7530622.1 or MCI7530620.1 or MCI7530619.1.
- Putrescine [extracellular space] + H2O [cytosol] + ATP [cytosol] -> Putrescine [cytosol] + ADP [cytosol] + Phosphate [cytosol] + H+ [cytosol]. putrescine transport via ABC system (EC 3.6.3.31), encoded by MCI7530820.1 or MCI7530821.1 or MCI7531059.1 or MCI7530822.1 or MCI7531058.1.
- Ubiquinone-8 [cytosol] + NADH [cytosol] + 4.5 H+ [cytosol] <-> Ubiquinol-8 [cytosol] + NAD [cytosol] + 3.5 H+ [extracellular space]. NADH dehydrogenase (ubiquinone-8 & 3.5 protons) (EC 1.6.5.3), encoded by MCI7530097.1.
- Gly-Gln [extracellular space] + H2O [cytosol] + ATP [cytosol] -> ADP [cytosol] + Phosphate [cytosol] + H+ [cytosol] + Gly-Gln [cytosol]. oligopeptide-transporting ATPase (EC 3.6.3.23, 3.A.1.5.-), encoded by MCI7530618.1 or MCI7530622.1 or MCI7530620.1.
- Fe2+ [cytosol] <-> Fe2+ [extracellular space]. iron (II) transport via diffusion (extracellular to periplasm), encoded by MCI7530080.1 or MCI7530614.1.
- Gly-Tyr [extracellular space] + H2O [cytosol] + ATP [cytosol] -> ADP [cytosol] + Phosphate [cytosol] + H+ [cytosol] + Gly-Tyr [cytosol]. Gly-Try ABC transporters (EC 3.A.1.5.-), encoded by MCI7530618.1 or MCI7530622.1 or MCI7530620.1.
- Na+ [extracellular space] + H+ [cytosol] <-> Na+ [cytosol] + H+ [extracellular space]. Proton sodium antiport, encoded by MCI7530564.1 or MCI7530724.1 or MCI7530564.1 or MCI7530724.1 or MCI7529859.1.
- Co2+ [cytosol] <-> Co2+ [extracellular space]. cobalt (Co+2) transport via diffusion (extracellular to periplasm), encoded by MCI7530128.1.
- Hg2+ [cytosol] + H2O [cytosol] + ATP [cytosol] -> Hg2+ [extracellular space] + ADP [cytosol] + Phosphate [cytosol] + H+ [cytosol]. Mercury (Hg+2) ABC transporter (periplasm), encoded by MCI7530281.1 or MCI7530262.1.
- Ala-Leu [extracellular space] + H2O [cytosol] + ATP [cytosol] -> ADP [cytosol] + Phosphate [cytosol] + H+ [cytosol] + Ala-Leu [cytosol]. oligopeptide-transporting ATPase (EC 3.6.3.23, 3.A.1.5.-), encoded by MCI7530618.1 or MCI7530622.1 or MCI7530620.1.
- gly-asp-L [extracellular space] + H2O [cytosol] + ATP [cytosol] -> ADP [cytosol] + Phosphate [cytosol] + H+ [cytosol] + gly-asp-L [cytosol]. oligopeptide-transporting ATPase (EC 3.6.3.23), encoded by MCI7530618.1 or MCI7530622.1 or MCI7530620.1.
- Phosphate [extracellular space] + 3 Na+ [extracellular space] <-> Phosphate [cytosol] + 3 Na+ [cytosol]. phosphate transport in/out via three Na+ symporter (EC 2.A.58.-.-), encoded by MCI7530364.1.
- gly-pro-L [extracellular space] + H2O [cytosol] + ATP [cytosol] -> ADP [cytosol] + Phosphate [cytosol] + H+ [cytosol] + gly-pro-L [cytosol]. Dipeptide transport via ABC system (gly-pro-L) (EC 3.A.1.5.-), encoded by MCI7530618.1 or MCI7530622.1 or MCI7530620.1.
- Gly-Leu [extracellular space] + H2O [cytosol] + ATP [cytosol] -> ADP [cytosol] + Phosphate [cytosol] + H+ [cytosol] + Gly-Leu [cytosol]. Gly-Leu ABC transporters (EC 3.A.1.5.-), encoded by MCI7530618.1 or MCI7530622.1 or MCI7530620.1.
- K+ [cytosol] + H+ [extracellular space] <-> K+ [extracellular space] + H+ [cytosol]. potassium transport out via proton antiport (EC 2.A.37.-.-), encoded by MCI7531125.1.
- gly-glu-L [extracellular space] + H2O [cytosol] + ATP [cytosol] -> ADP [cytosol] + Phosphate [cytosol] + H+ [cytosol] + gly-glu-L [cytosol]. Dipeptide transport via ABC system (gly-glu), encoded by MCI7530618.1 or MCI7530622.1 or MCI7530620.1.
- Ala-Gln [extracellular space] + H2O [cytosol] + ATP [cytosol] -> ADP [cytosol] + Phosphate [cytosol] + H+ [cytosol] + Ala-Gln [cytosol]. oligopeptide-transporting ATPase (EC 3.6.3.23, 3.A.1.5.-), encoded by MCI7530618.1 or MCI7530622.1 or MCI7530620.1.
- Uracil [extracellular space] + H+ [extracellular space] <-> H+ [cytosol] + Uracil [cytosol]. Uracil permease (EC 2.A.40.-.-), encoded by MCI7531064.1.
- met-L-ala-L [extracellular space] + H2O [cytosol] + ATP [cytosol] -> ADP [cytosol] + Phosphate [cytosol] + H+ [cytosol] + met-L-ala-L [cytosol]. Dipeptide transport via ABC system (met-ala) (EC 3.A.1.5.-), encoded by MCI7530618.1 or MCI7530622.1 or MCI7530620.1.
- gly-asn-L [extracellular space] + H2O [cytosol] + ATP [cytosol] -> gly-asn-L [cytosol] + ADP [cytosol] + Phosphate [cytosol] + H+ [cytosol]. Dipeptide transport via ABC system (gly-asn) (EC 3.A.1.5.-), encoded by MCI7530618.1 or MCI7530622.1 or MCI7530620.1.
- Ala-His [extracellular space] + H2O [cytosol] + ATP [cytosol] -> ADP [cytosol] + Phosphate [cytosol] + H+ [cytosol] + Ala-His [cytosol]. oligopeptide-transporting ATPase (EC 3.6.3.23, 3.A.1.5.-), encoded by MCI7530618.1 or MCI7530622.1 or MCI7530620.1.
- H2O [cytosol] -> H2O [extracellular space]. H2Ot5, no gene assigned.
- fe3 [extracellular space] + H2O [cytosol] + ATP [cytosol] -> fe3 [cytosol] + ADP [cytosol] + Phosphate [cytosol] + H+ [cytosol]. ATP phosphohydrolase (ferric-ion-transporting) (EC 3.6.3.30, 7.2.2.e), no gene assigned.
- CO2 [extracellular space] <-> CO2 [cytosol]. CO2 transporter via diffusion, no gene assigned.
- AMP [extracellular space] + H+ [extracellular space] -> AMP [cytosol] + H+ [cytosol]. AMP transport in/out via proton symport, no gene assigned.
- Nicotinamide ribonucleotide [extracellular space] -> Nicotinamide ribonucleotide [cytosol]. NMN permease (periplasm), no gene assigned.
- 7-8-Diaminononanoate [cytosol] + H+ [cytosol] -> H+ [extracellular space] + 7-8-Diaminononanoate [extracellular space]. Transport of 7,8-diaminononanoate, extracellular, no gene assigned.
- S-Adenosyl-L-methionine [extracellular space] + H+ [extracellular space] -> S-Adenosyl-L-methionine [cytosol] + H+ [cytosol]. S-adenosylmethionine permease SAM3, no gene assigned.
- 2 H+ [extracellular space] + Dephospho-CoA [extracellular space] -> 2 H+ [cytosol] + Dephospho-CoA [cytosol]. Dephospho-CoA transporter, no gene assigned.
- NAD [cytosol] + 2.8 H+ [extracellular space] + 2-Demethylmenaquinol 8 [cytosol] -> NADH [cytosol] + 3.8 H+ [cytosol] + 2-Demethylmenaquinone 8 [cytosol]. NADH dehydrogenase (demethylmenaquinone-8 & 2.8 protons) (EC 1.6.5.3), no gene assigned.
- H+ [extracellular space] + Riboflavin [extracellular space] -> H+ [cytosol] + Riboflavin [cytosol]. riboflavin transport in via proton symport, no gene assigned.
- H2O [cytosol] + ATP [cytosol] + Heme [extracellular space] -> ADP [cytosol] + Phosphate [cytosol] + Heme [cytosol] + H+ [cytosol]. Heme transport via ABC system, no gene assigned.
- H+ [extracellular space] + Thiamin [extracellular space] -> H+ [cytosol] + Thiamin [cytosol]. Thiamine transporter, no gene assigned.
- L-Lysine [extracellular space] + H+ [extracellular space] -> L-Lysine [cytosol] + H+ [cytosol]. L-lysine transport in via proton symport (periplasm), no gene assigned.
- Zn2+ [extracellular space] + H+ [cytosol] + K+ [cytosol] -> Zn2+ [cytosol] + H+ [extracellular space] + K+ [extracellular space]. ZN2t4, no gene assigned.
- L-Tryptophan [extracellular space] + H+ [extracellular space] -> L-Tryptophan [cytosol] + H+ [cytosol]. L-tryptophan transport in via proton symport (EC 2.A.3.1.-), no gene assigned.
- NADP [extracellular space] -> NADP [cytosol]. NADP transporter, no gene assigned.
- Mn2+ [extracellular space] + H+ [extracellular space] -> Mn2+ [cytosol] + H+ [cytosol]. manganese transport in via proton symport (EC 2.A.55.-.-), no gene assigned.
- H+ [extracellular space] + 8-Amino-7-oxononanoate [extracellular space] -> H+ [cytosol] + 8-Amino-7-oxononanoate [cytosol]. Transport of 8-amino-7-oxononanoate, extracellular, no gene assigned.
- Sulfate [extracellular space] + H+ [extracellular space] -> Sulfate [cytosol] + H+ [cytosol]. sulfate transport in via proton symport (EC 2.A.53.-.-), no gene assigned.
- H+ [extracellular space] + Folate [extracellular space] -> H+ [cytosol] + Folate [cytosol]. folate transport via proton simport, no gene assigned.
- 1,2-Diacyl-sn-glycerol dioctadecanoyl [extracellular space] -> 1,2-Diacyl-sn-glycerol dioctadecanoyl [cytosol]. 1,2 diacylglycerol transport via flipping (periplasm to cytoplasm, n-C18:0), no gene assigned.
- H2O [cytosol] + ATP [cytosol] + Chitobiose [extracellular space] -> ADP [cytosol] + Phosphate [cytosol] + H+ [cytosol] + Chitobiose [cytosol]. ATP phosphohydrolase (disaccharide-importing) (EC 3.6.3.18), no gene assigned.
- H+ [cytosol] + 2 Cl- [extracellular space] -> H+ [extracellular space] + 2 Cl- [cytosol]. Chloride/proton antiport, no gene assigned.
- H+ [cytosol] + fe3 [extracellular space] -> H+ [extracellular space] + fe3 [cytosol]. TRANS-RXNBWI-115525, no gene assigned.
- Cu2+ [extracellular space] + H2O [cytosol] + ATP [cytosol] -> Cu2+ [cytosol] + ADP [cytosol] + Phosphate [cytosol] + H+ [cytosol]. Copper transport via ABC system, encoded by MCI7530281.1 or MCI7530262.1.
- H2O [cytosol] + ATP [cytosol] + Cu2+ [cytosol] -> ADP [cytosol] + Phosphate [cytosol] + Cu2+ [extracellular space] + H+ [cytosol]. Copper-transporting ATPase (EC 3.6.3.-, 3.6.3.4, 3.A.3.-.-), encoded by MCI7530281.1 or MCI7530262.1.
- Mg [cytosol] <-> Mg [extracellular space]. magnesium transport in/out via permease (no H+) (EC 1.A.35.-.-), encoded by MCI7530128.1.
- H2O [cytosol] + ATP [cytosol] + Mg [extracellular space] -> ADP [cytosol] + Phosphate [cytosol] + H+ [cytosol] + Mg [cytosol]. Mg2+-importing ATPase (EC 3.6.3.2, 7.2.2.m), no gene assigned.
- 2 H+ [cytosol] + Mg [extracellular space] -> 2 H+ [extracellular space] + Mg [cytosol]. magnesium (Mg+2) transport in/out via proton antiport (periplasm), no gene assigned.
- cytochrome-aa-red [cytosol] + 0.5 O2 [cytosol] + 4 H+ [cytosol] -> cytochrome-aa-ox [cytosol] + H2O [cytosol] + 2 H+ [extracellular space]. cytochrome-aa oxidase (2 protons translocated), no gene assigned.
- Menaquinol 8 [cytosol] + cytochrome-aa-ox [cytosol] -> 2 H+ [extracellular space] + Menaquinone 8 [cytosol] + cytochrome-aa-red [cytosol]. cytochrome-aa reductase (menaquinol: 2 protons), no gene assigned.